Skeletal Muscle ['T3(81416)'] (ACabbia/tissueModels-distance): Hyaluronan metabolism
Organism: an organism or community that the file does not name
5 reactions and 7 genes.
The model file names no subsystems; reactions are grouped by the subsystem or pathway that their identifiers have in BiGG, VMH, KEGG or MetaCyc, so a group may be only a fragment of its pathway.

1. beta-glucuronidase, lysosomal (GLCAASE8ly)
   H2O + hyaluronic acid -> D-glucuronate + 2 H+ + hyaluronan degradation product 1  (lysosome)
   Genes: HGNC:4696 or HGNC:5322

2. beta-N-acetylhexosaminidase, lysosomal (NACHEX27ly)
   H2O + hyaluronan degradation product 1 -> aldehydo-N-acetyl-D-glucosamine + 3-(4-deoxy-beta-D-gluc-4-enosyluronic acid)-N-acetyl-D-glucosamine  (lysosome)
   Genes: (HGNC:4878 and HGNC:4879) or HGNC:4878 or HGNC:4879

3. beta-glucuronidase, lysosomal (GLCAASE9ly)
   2 H2O + 3-(4-deoxy-beta-D-gluc-4-enosyluronic acid)-N-acetyl-D-glucosamine -> aldehydo-N-acetyl-D-glucosamine + D-glucuronate  (lysosome)
   Genes: HGNC:4696

4. hyaluronan synthase (HAS1)
   UDP-N-acetyl-alpha-D-glucosamine(2-) [cytoplasm] + UDP-alpha-D-glucuronate(3-) [cytoplasm] -> 2 H+ [cytoplasm] + 3-(4-deoxy-beta-D-gluc-4-enosyluronic acid)-N-acetyl-D-glucosamine [extracellular space] + 2 UDP(3-) [cytoplasm]
   Genes: HGNC:4818 or HGNC:4819 or HGNC:4820

5. hyaluronan synthase (HAS2)
   2 H+ [extracellular space] + 3-(4-deoxy-beta-D-gluc-4-enosyluronic acid)-N-acetyl-D-glucosamine [extracellular space] + UDP-N-acetyl-alpha-D-glucosamine(2-) [cytoplasm] + UDP-alpha-D-glucuronate(3-) [cytoplasm] -> 2 H+ [cytoplasm] + hyaluronic acid [extracellular space] + 2 UDP(3-) [cytoplasm]
   Genes: HGNC:4818 or HGNC:4819 or HGNC:4820